Tryptophan metabolism in Streptococcus sanguinis SK405
Subsystem of AGORA2 Streptococcus sanguinis SK405, a genome-scale metabolic model of Streptococcus sanguinis SK405, version 2.01. It holds 14 reactions and 19 genes.

1. 5-Hydroxy-L-Tryptophan Decarboxy-Lyase, EC 4.1.1.28
   5-hydroxy-L-tryptophan + H+ -> CO2 + Serotonin  (cytosol)
   Genes: HMPREF9390_RS08855 or ppc

2. 5-Hydroxykynurenamine Decarboxy-Lyase, EC 4.1.1.28
   5-hydroxykynurenine + H+ -> 5-Hydroxykynurenamine + CO2  (cytosol)
   Genes: ppc or HMPREF9390_RS08855

3. Acetyl Coenzyme A C-Acetyltransferase, EC 2.3.1.9
   2 Acetyl-CoA <-> Acetoacetyl-CoA + CoA  (cytosol)

4. anthranilate synthase, EC 4.1.3.27
   chorismate + L-glutamine -> anthranilate + L-glutamate + H+ + Pyruvate  (cytosol)
   Genes: 888817.3.1115_2.peg or 888817.3.1116_1.peg

5. anthranilate phosphoribosyltransferase, EC 2.4.2.18
   anthranilate + 5-Phospho-alpha-D-ribose 1-diphosphate -> Diphosphate + N-(5-Phospho-D-ribosyl)anthranilate  (cytosol)
   Genes: 888817.3.1114_5.peg

6. phosphoribosylanthranilate isomerase, EC 5.3.1.24
   N-(5-Phospho-D-ribosyl)anthranilate <-> 1-(2-Carboxyphenylamino)-1-deoxy-D-ribulose 5-phosphate  (cytosol)
   Genes: 888817.3.1112_6.peg or 888817.3.595_8.peg

7. indole-3-glycerol-phosphate synthase, EC 4.1.1.48
   1-(2-Carboxyphenylamino)-1-deoxy-D-ribulose 5-phosphate + H+ -> C-(3-Indolyl)-glycerol 3-phosphate + CO2 + H2O  (cytosol)
   Genes: 888817.3.1113_9.peg

8. tryptophan synthase (indoleglycerol phosphate), EC 4.2.1.20
   C-(3-Indolyl)-glycerol 3-phosphate + L-serine -> Glyceraldehyde 3-phosphate + H2O + L-tryptophan  (cytosol)
   Genes: 888817.3.1110_10.peg or 888817.3.1111_11.peg or 888817.3.1117_11.peg

9. (1S,2R)-1-C-(indol-3-yl)glycerol 3-phosphate, EC 4.2.1.20
   C-(3-Indolyl)-glycerol 3-phosphate <-> Glyceraldehyde 3-phosphate + Indole  (cytosol)
   Genes: ((HMPREF9390_RS04735 or HMPREF9390_RS04765) and HMPREF9390_RS04770) or HMPREF9390_RS04105

10. tryptophan synthase (indole), EC 4.2.1.122, 4.2.1.20
   Indole + L-serine -> H2O + L-tryptophan  (cytosol)
   Genes: ((HMPREF9390_RS04735 or HMPREF9390_RS04765) and HMPREF9390_RS04770) or HMPREF9390_RS04105

11. L-Tryptophan Decarboxy-Lyase, EC 4.1.1.28
   H+ + L-tryptophan -> CO2 + Tryptamine  (cytosol)
   Genes: HMPREF9390_RS08855 or ppc

12. anthranilate synthase 2, EC 4.1.3.27
   chorismate + Ammonium -> anthranilate + H2O + H+ + Pyruvate  (cytosol)
   Genes: HMPREF9390_RS04740 and HMPREF9390_RS04745

13. 5-(2-Formylethyl)-4,6-dihydroxypicolinate: NADP+ Oxidoreductase
   5-(beta-Formylethyl)-4,6-dihydroxypicolinate + H2O + NADP+ <-> 5-(beta-Carboxyethyl)-4,6-dihydroxypicolinate + 2 H+ + NADPH  (cytosol)
   Genes: HMPREF9390_RS07345 or WP_032910421.1

14. 5-(2-Formylethyl)-4,6-dihydroxypicolinate: NAD+ Oxidoreductase
   5-(beta-Formylethyl)-4,6-dihydroxypicolinate + H2O + NAD+ <-> 5-(beta-Carboxyethyl)-4,6-dihydroxypicolinate + 2 H+ + NADH  (cytosol)
   Genes: WP_032910421.1 or HMPREF9390_RS07345